One subsystem of 173.210 (emmamglass/PATHGENN), a genome-scale metabolic model of Leptospira interrogans: 8 reactions and 15 genes.
The model file names no subsystems; reactions are grouped by the subsystem or pathway that their identifiers have in BiGG, VMH, KEGG or MetaCyc, so a group may be only a fragment of its pathway.
The model names genes by KEGG entries, such as cthe:Chro_2389. These are probably homologs, not this organism's own genes.

1. Demethylcitalopram:Oxygen Oxidoreductase(Deaminating)(Flavin-Containing), EC 1.4.3.4
   Demethylcitalopram + H2O + O2 → Methanamine + Citalopram aldehyde + H2O2  (cytosol)
   Genes: cthe:Chro_2389 or grs:C7S20_17155

2. Citalopram:oxygen oxidoreductase(deaminating)(flavin-containing), EC 1.4.3.4
   Citalopram + H2O + O2 ⇌ (CH3)2NH + H2O2 + Citalopram aldehyde  (cytosol)
   Genes: cthe:Chro_2389 or grs:C7S20_17155

3. Didemethylcitalopram:Oxygen Oxidoreductase(Deaminating)(Flavin-Containing), EC 1.4.3.4
   Didemethylcitalopram + H2O + O2 → NH3 + H2O2 + Citalopram aldehyde  (cytosol)
   Genes: cthe:Chro_2389 or grs:C7S20_17155

4. 4-Glutathionyl Cyclophosphamide Hydrolase, EC 2.5.1.18
   Aldophosphamide + GSH ⇌ 4-Glutathionyl cyclophosphamide + H2O  (cytosol)
   Genes: sjp:SJA_C1-19860 or rso:RSc0992 or rsm:CMR15_20106 or lil:LA_2623 or pmt:PMT_1961 or lil:LA_0595

5. tamoxifen,NADPH:oxygen oxidoreductase (N-oxide-forming), EC 1.14.13.8
   Tamoxifen + NADPH + O2 ⇌ Tamoxifen N-oxide + H2O + NADP  (cytosol)
   Genes: toq:HCG51_04390 or laj:A0128_18850

6. 2-phenyl-1,3-propanediol monocarbamate:NAD+ oxidoreductase, EC 1.1.1.1
   2-Phenyl-1,3-propanediol monocarbamate + NAD ⇌ 3-Carbamoyl-2-phenylpropionaldehyde + NADH + H+  (cytosol)
   Genes: lil:LA_0325 or tpe:Tpen_1516 or lil:LA_3354 or bxe:Bxe_C1266 or lic:LIC_11357

7. 4-hydroxy-5-phenyltetrahydro-1,3-oxazin-2-one:NAD+ oxidoreductase, EC 1.1.1.1
   4-Hydroxy-5-phenyltetrahydro-1,3-oxazin-2-one + NAD → 5-Phenyl-1,3-oxazinane-2,4-dione + NADH + H+  (cytosol)
   Genes: lil:LA_0325 or tpe:Tpen_1516 or lil:LA_3354 or bxe:Bxe_C1266 or lic:LIC_11357

8. alcophosphamide:NAD+ oxidoreductase, EC 1.1.1.1
   NADH + H+ + Aldophosphamide ⇌ Alcophosphamide + NAD  (cytosol)
   Genes: lil:LA_0325 or tpe:Tpen_1516 or lil:LA_3354 or bxe:Bxe_C1266 or lic:LIC_11357

Genes: cthe:Chro_2389, grs:C7S20_17155, sjp:SJA_C1-19860, rso:RSc0992, rsm:CMR15_20106, lil:LA_2623, pmt:PMT_1961, lil:LA_0595, toq:HCG51_04390, laj:A0128_18850, lil:LA_0325, tpe:Tpen_1516, lil:LA_3354, bxe:Bxe_C1266, lic:LIC_11357

Subsystem: Drug metabolism - cytochrome P450